Aminosugars metabolism in Acinetobacter baumannii strain 480119.5
Subsystem of iCN718 strain model 480119.5, a genome-scale metabolic model of Acinetobacter baumannii strain 480119.5. It holds 11 reactions and 9 genes.

reaction | equation | compartment | EC | gene rule | PMID
Glutamine-fructose-6-phosphate transaminase | D-Fructose 6-phosphate + L-Glutamine => D-Glucosamine 6-phosphate + L-Glutamate | cytosol | 2.6.1.16 | ABAYE0089 | -
Phosphoglucosamine mutase | D-Glucosamine 1-phosphate <=> D-Glucosamine 6-phosphate | cytosol | 5.4.2.10 | ABAYE0167 | -
Glucosamine-1-phosphate N-acetyltransferase | Acetyl-CoA + D-Glucosamine 1-phosphate => N-Acetyl-D-glucosamine 1-phosphate + CoA + H+ | cytosol | 2.3.1.157, 2.3.1.4 | ABAYE0090 | -
UDP-N-acetylglucosamine diphosphorylase | N-Acetyl-D-glucosamine 1-phosphate + H+ + UTP C9H11N2O15P3 <=> Diphosphate + UDP-N-acetyl-D-glucosamine | cytosol | 2.7.7.23 | ABAYE0090 | -
UDP-N-acetyl-D-glucosamine 2-epimerase (Hydrolysis) | H2O + UDP-N-acetyl-D-glucosamine <=> N-Acetyl-D-mannosamine + H+ + UDP C9H11N2O12P2 | cytosol | 3.2.1.183, 5.1.3.14, 5.1.3.7 | ABAYE0969 | -
UDP-N-acetylglucosamine 2-epimerase | UDP-N-acetyl-D-glucosamine <=> UDP-N-acetyl-D-mannosamine | cytosol | 5.1.3.14 | ABAYE0969 | -
UDP-N-acetyl-D-mannosamine oxidoreductase | H2O + 2 NAD+ + UDP-N-acetyl-D-mannosamine => 3 H+ + 2 NADH + UDP-N-acetyl-D-mannosaminouronate | cytosol | 1.1.1.336 | ABAYE3815 | -
UDP-N-acetylglucosamine 1-carboxyvinyltransferase | Phosphoenolpyruvate + UDP-N-acetyl-D-glucosamine => Phosphate + UDP-N-acetyl-3-O-(1-carboxyvinyl)-D-glucosamine | cytosol | 2.5.1.7 | ABAYE3133 | -
UDP-N-acetylenolpyruvoylglucosamine reductase | H+ + NADPH + UDP-N-acetyl-3-O-(1-carboxyvinyl)-D-glucosamine => NADP+ + UDP-N-acetylmuramate | cytosol | 1.3.1.98 | ABAYE1526 | -
UDP N acetylglucosamine 4 epimerase | UDP-N-acetyl-D-glucosamine <=> UDP N acetyl D galactosamine C17H25N3O17P2 | cytosol | 5.1.3.2, 5.1.3.7 | ABAYE3814 | -
Beta-N-acetylhexosaminidase, cytosol | N,N'-diacetylchitobiose + H2O => 2 N-Acetyl-D-glucosamine | cytosol | 3.2.1.52 | ABAYE3272 | -